Path2Models BMID000000141424: Synthesis and degradation of ketone bodies
Organism: Stigmatella aurantiaca (strain DW4/3-1)
5 reactions and 8 genes.
The model assigns no subsystems; reactions are grouped by the KEGG pathway of their KEGG reaction, so a group may be only a fragment of its pathway. Arrows are two-way because the pipeline did not curate directions.

1. (R)-3-Hydroxybutanoate:NAD+ oxidoreductase, EC 1.1.1.30
   (R)-3-hydroxybutanoate + NAD(+) <=> H(+) + NADH(2-) + acetoacetate  (intracellular)
   Genes: STAUR_4104 or MetaCyc_GCZI_4104_MONOMER

2. (S)-3-hydroxy-3-methylglutaryl-CoA acetoacetate-lyase (acetyl-CoA-forming), EC 4.1.3.4
   acetoacetate + acetyl-CoA(4-) <=> (3S)-3-hydroxy-3-methylglutaryl-CoA(5-)  (intracellular)
   Genes: STAUR_4250

3. acetyl-CoA:acetoacetyl-CoA C-acetyltransferase (thioester-hydrolysing, carboxymethyl-forming), EC 2.3.3.10, 4.1.3.5
   H(+) + CoA + (3S)-3-hydroxy-3-methylglutaryl-CoA(5-) <=> acetoacetyl-CoA(4-) + H2O + acetyl-CoA(4-)  (intracellular)
   Genes: STAUR_8161

4. Acetyl-CoA:acetyl-CoA C-acetyltransferase, EC 2.3.1.16, 2.3.1.9
   CoA + acetoacetyl-CoA(4-) <=> 2 acetyl-CoA(4-)  (intracellular)
   Genes: STAUR_2080 or STAUR_4335

5. succinyl-CoA:acetoacetate CoA-transferase, EC 2.8.3.5
   acetoacetate + succinyl-CoA(5-) <=> acetoacetyl-CoA(4-) + succinate(2-)  (intracellular)
   Genes: STAUR_4333 or STAUR_4334